AGORA2 Staphylococcus aureus M0660: Lysine metabolism
Organism: Staphylococcus aureus M0660
8 reactions and 8 genes.

1. 4-hydroxy-tetrahydrodipicolinate synthase (4HTHDS)
   L-Aspartate 4-semialdehyde + Pyruvate <=> 4-hydroxy-tetrahydrodipicolinate + Water + proton  (cytosol)
   Genes: 1213722.3.1910.peg

2. 4-hydroxy-tetrahydrodipicolinate reductase (4HTHDR)
   4-hydroxy-tetrahydrodipicolinate + proton + Nicotinamide adenine dinucleotide - reduced <=> Water + Nicotinamide adenine dinucleotide + 2,3,4,5-Tetrahydrodipicolinate  (cytosol)
   Genes: 1213722.3.1911.peg

3. L,L-diaminopimelate aminotransferase (irreversible) (26DAPLLATi)
   L-glutamate + Water + proton + 2,3,4,5-Tetrahydrodipicolinate => LL-2,6-Diaminoheptanedioate + 2-Oxoglutarate  (cytosol)
   Genes: 1213722.3.1912.peg

4. diaminopimelate epimerase (DAPE), EC 5.1.1.7
   LL-2,6-Diaminoheptanedioate <=> meso-2,6-Diaminoheptanedioate  (cytosol)
   Genes: B458_RS09340
   MetaNetX MNXR1432

5. diaminopimelate decarboxylase (DAPDC), EC 4.1.1.20
   meso-2,6-Diaminoheptanedioate + proton => Carbon dioxide + L-lysine  (cytosol)
   Genes: 1213722.3.2245_21.peg
   MetaNetX MNXR1430

6. lysine decarboxylase (LYSDC), EC 4.1.1.18
   proton + L-lysine => 1,5-Diaminopentane + Carbon dioxide  (cytosol)
   Genes: B458_RS14770
   MetaNetX MNXR3346

7. Acetyl-L,L-diaminopimelate aminotransferase (ACEDIPIT), EC 2.6.1.-
   2-Oxoglutarate + N6-Acetyl-LL-2,6-diaminoheptanedioate <=> N Acetyl L 2 amino 6 oxopimelate + L-glutamate  (cytosol)
   Genes: 1213722.3.1913.peg
   MetaNetX MNXR36038

8. N-acetyl-L,L-diaminopimelate deacetylase irreversible (DAPDAi)
   Water + N6-Acetyl-LL-2,6-diaminoheptanedioate => LL-2,6-Diaminoheptanedioate + Acetate  (cytosol)
   Genes: 1213722.3.1914_18.peg